Toluene degradation (SMP0514704)

Organism: Bacteroides eggerthii DSM 20697
Category: Metabolite Pathway / Metabolic
Propagated by homology from SMP0246278

Description
Toluene degradation allows bacteria to use toluene, a common environmental pollutant, as both a carbon and energy source. Toluene enters the bacterial cell by passive diffusion due to its hydrophobic nature. Once within the cell, toluene undergoes a variety of enzymatic reactions. The first step is for the Gamma-Subunit of benzylsuccinate synthase to convert it into benzylsuccinate. This intermediate is then converted to Benzylsuccinyl-CoA by subunit of Benzylsuccinate CoA-transferases. Subsequently, Benzylsuccinyl-CoA undergoes a series of enzymatic reactions to form Benzoylsuccinyl-CoA, and finally benzoyl-CoA, which enters the benzoate degradation pathway, providing the bacteria with energy and carbon for growth and survival.